One subsystem of prepared_model (Unsaif/metabolic_modelling_advancements), a genome-scale metabolic model of Pseudomonas putida KT2440: 7 reactions and 12 genes.
The model file names no subsystems; reactions are grouped by the subsystem or pathway that their identifiers have in BiGG, VMH, KEGG or MetaCyc, so a group may be only a fragment of its pathway.

1. Acetyl-CoA synthetase, EC 6.2.1.1
   Acetate + ATP + CoA → Acetyl-CoA + AMP + Diphosphate  (cytosol)
   Genes: acsA-I [PP_4487] or acsA-II [PP_4702] or aacs [PP_3071]

2. Phosphotransacetylase, EC 2.3.1.8
   Acetyl-CoA + Phosphate ⇌ Acetyl phosphate + CoA  (cytosol)
   Genes: pta [PP_0774]

3. Acetaldehyde dehydrogenase (acetylating), EC 1.2.1.10
   Acetaldehyde + CoA + NAD+ ⇌ Acetyl-CoA + H+ + NADH  (cytosol)
   Genes: pWW0_093

4. D-lactate dehydrogenase, EC 1.1.1.28
   D-Lactate + NAD+ ⇌ H+ + NADH + Pyruvate  (cytosol)
   Genes: ldhA [PP_1649]

5. (S)-Malate:(acceptor) oxidoreductase, EC 1.1.5.4
   FAD + L-Malate → FADH2 + Oxaloacetate  (cytosol)
   Genes: mqo-I [PP_0751] or mqo-II [PP_1251] or mqo-III [PP_2925]

6. Oxaloacetate decarboxylase, EC 4.1.1.3, 1.1.1.38, 1.1.1.40
   H+ + Oxaloacetate → CO2 + Pyruvate  (cytosol)
   Genes: eda [PP_1024]

7. Alcohol dehydrogenase (ethanol), EC 1.1.1.71, 1.1.1.1
   Ethanol + NAD+ ⇌ Acetaldehyde + H+ + NADH  (cytosol)
   Genes: adhP [PP_3839] or frmA [PP_1616]

Subsystem: Pyruvate metabolism